adenosine nucleotides degradation II in an organism or community that the file does not name
Subsystem of 4_gapfilling_aucome (AuReMe/MeneVal), a genome-scale metabolic model of an organism or community that the file does not name. It holds 5 reactions and 13 genes.

- AMP + H2O → adenosine + phosphate in the cytosol. Adenosine 5'-monophosphate phosphohydrolase, encoded by (c2832) or (c5454) or (c3311) or (c0600) or (c4898 and c4896 and c4895) or (c4898) or (c4895).
- adenosine + H+ + H2O → inosine + ammonium in the cytosol. Adenosine deaminase, encoded by c2015.
- inosine + phosphate ⇌ hypoxanthine + α-D-ribose-1-phosphate in the cytosol. Purine nucleoside phosphorylase, encoded by c5468.
- hypoxanthine + NAD+ + H2O → xanthine + NADH + H+ in the cytosol. Xanthine dehydrogenase, encoded by (c3446) or (c3445) or (c3444) or (c3453).
- H2O + xanthine + NAD+ ⇌ H+ + urate + NADH in the cytosol. Xanthine dehydrogenase, encoded by (c3444) or (c3445) or (c3446) or (c3453).

Genes: c2015, c2832, c5454, c3311, c0600, c4898, c4896, c4895, c5468, c3446, c3445, c3444, c3453